Glycerolipid metabolism - Acinetobacter baumannii AB0057
KEGG pathway abn00561
Organism: Acinetobacter baumannii AB0057 (Prokaryotes > Bacteria > other Gammaproteobacteria > Acinetobacter)
Derived from the reference map by orthology, which does not show that the pathway is active here.
Class: Metabolism > Lipid metabolism

[Acylglycerol degradation (module M00098, partly present)]
1. Triacylglycerol => 1,2-Diacyl-sn-glycerol. Triacylglycerol + H2O <=> 1,2-Diacyl-sn-glycerol + Fatty acid (R02250, EC 3.1.1.3). Catalysed by triacylglycerol lipase: AB57_3614.
2. 1,2-Diacyl-sn-glycerol => 1-Acylglycerol. 1,2-Diacyl-sn-glycerol + H2O <=> 1-Acylglycerol + Fatty acid (R02687, EC 3.1.1.3). Catalysed by triacylglycerol lipase: AB57_3614.
3. 1-Acylglycerol => Glycerol. Reaction R01351. No gene is listed for this step.

[Further reactions]
  sn-Glycerol 3-phosphate => 1-Acyl-sn-glycerol 3-phosphate. sn-Glycerol 3-phosphate + Acyl-CoA <=> 1-Acyl-sn-glycerol 3-phosphate + CoA (R00851, EC 2.3.1.15). Catalysed by glycerol-3-phosphate O-acyltransferase: AB57_3541.
  1,2-Diacyl-sn-glycerol => Triacylglycerol. Triacylglycerol + CoA <=> 1,2-Diacyl-sn-glycerol + Acyl-CoA (R02251, EC 2.3.1.20). Catalysed by wax synthase / diacylglycerol O-acyltransferase: AB57_3277.
  Glycerol => sn-Glycerol 3-phosphate. ATP + Glycerol <=> ADP + sn-Glycerol 3-phosphate (R00847, EC 2.7.1.30). Catalysed by glycerol kinase: AB57_3087.
  1,2-Diacyl-sn-glycerol => Phosphatidate. ATP + 1,2-Diacyl-sn-glycerol <=> ADP + Phosphatidate (R02240, EC 2.7.1.107). Catalysed by diacylglycerol kinase (ATP): AB57_3078.
  D-Glyceraldehyde <=> D-Glycerate. D-Glyceraldehyde + NAD+ + H2O <=> D-Glycerate + NADH + H+ (R01752, EC 1.2.1.3). Catalysed by aldehyde dehydrogenase (NAD+): AB57_2840.
  D-Glycerate => 2-Phospho-D-glycerate. D-Glycerate + ATP <=> 2-Phospho-D-glycerate + ADP (R08572, EC 2.7.1.165). Catalysed by glycerate 2-kinase: AB57_3056.
